One subsystem of 585528.6 (emmamglass/Gardnerella_Pangenome), a genome-scale metabolic model of Gardnerella vaginalis ATCC 14018 = JCM 11026: 4 reactions and 4 genes.
The model file names no subsystems; reactions are grouped by the subsystem or pathway that their identifiers have in BiGG, VMH, KEGG or MetaCyc, so a group may be only a fragment of its pathway.
The model names genes by KEGG entries, such as gvg:HMPREF0421_20865. These are probably homologs, not this organism's own genes.

- 4-(Phosphonooxy)-threonine + H2O => 4-Hydroxy-L-threonine + Phosphate in the cytosol. O-Phospho-4-hydroxy-L-threonine phospho-lyase (adding water) (EC 4.2.3.1), encoded by gvg:HMPREF0421_20865.
- Pyridoxol + NADP <=> Pyridoxal + NADPH + H+ in the cytosol. PYRIDOXINE-4-DEHYDROGENASE-RXN (EC 1.1.1.65), encoded by gvg:HMPREF0421_20336.
- ATP + Pyridoxal <=> ADP + Pyridoxal phosphate + H+ in the cytosol. ATP:pyridoxal 5'-phosphotransferase (EC 2.7.1.35), no gene assigned.
- Pyridoxal phosphate + L-Glutamate => L-Glutamine + Glyceraldehyde3-phosphate + D-Ribulose5-phosphate in the cytosol. R07456, encoded by gvg:HMPREF0421_20919 or gvg:HMPREF0421_20920.

Subsystem: Vitamin B6 metabolism